Arginine and proline metabolism in Salmonella enterica subsp enterica serovar Enteritidis str 607308 19
Subsystem of AGORA2 Salmonella enterica subsp enterica serovar Enteritidis str 607308 19, a genome-scale metabolic model of Salmonella enterica subsp enterica serovar Enteritidis str 607308 19, version 2.01. It holds 33 reactions and 32 genes.

reaction | equation | compartment | EC | gene rule | PMID
5DOAN: 5-deoxyadenosine nuclosidase | 5-Deoxyadenosine + H2O => 5-deoxyribose + Adenine | cytosol | - | - | -
ACOTA: acetylornithine transaminase | N(2)-acetyl-L-ornithine + 2-Oxoglutarate <=> 2-acetamido-5-oxopentanoate + L-glutamate | cytosol | 2.6.1.11 | 887069.3.610_7.peg | -
GLU5K: glutamate 5-kinase | ATP + L-glutamate => ADP + L-Glutamate 5-phosphate | cytosol | 2.7.2.11 | 887069.3.3823.peg | -
G5SDr: Glutamate-5-semialdehyde dehydrogenase, reversible | L-Glutamate 5-phosphate + H+ + NADPH <=> L-Glutamate 5-semialdehyde + NADP+ + phosphate | cytosol | 1.2.1.41 | 887069.3.3822.peg | -
ORNTAC: ornithine transacetylase | N(2)-acetyl-L-ornithine + L-glutamate <=> N-acetyl-L-glutamate(2-) + Ornithine | cytosol | 2.3.1.35 | 887069.3.609.peg | -
ACGK: acetylglutamate kinase | N-acetyl-L-glutamate(2-) + ATP => N-acetyl-L-gamma-glutamyl phosphate(3-) + ADP | cytosol | 2.7.2.8 | SEEE0819_RS27040 | -
ADMDC: Adenosylmethionine Decarboxylase | S-Adenosyl-L-methionine + H+ => S-Adenosylmethioninamine + CO2 | cytosol | 4.1.1.50 | SEEE0819_RS33985 | -
ALPHNH: allophanate hydrolase | Allophanate + H2O + 3 H+ => 2 CO2 + 2 Ammonium | cytosol | 3.5.1.54 | SEEE0819_RS37745 and SEEE0819_RS37750 | -
AMID: amidase | 4-Guanidinobutanamide + H2O => 4-Guanidinobutanoate + Ammonium | cytosol | 3.5.1.4 | SEEE0819_RS40560 or SEEE0819_RS42110 | -
AMID2: amidase | H2O + 2-Phenylacetamide => Ammonium + phenylacetate | cytosol | 3.5.1.4 | SEEE0819_RS42110 or SEEE0819_RS40560 | -
AMID4: amidase | Acetamide + H2O => Acetate + Ammonium | cytosol | 3.5.1.4 | SEEE0819_RS42110 or SEEE0819_RS40560 | -
AMID5: amidase | Acrylamide + H2O => acrylate + Ammonium | cytosol | 3.5.1.4 | SEEE0819_RS42110 or SEEE0819_RS40560 | -
ARGDA: Arginine deiminase | L-arginine + H2O => L-citrulline + Ammonium | cytosol | 3.5.3.6 | SEEE0819_RS28830 | -
ARGDC: arginine decarboxylase | L-arginine + H+ => agmatinium(2+) + CO2 | cytosol | 4.1.1.19 | SEEE0819_RS29550 or SEEE0819_RS31385 | -
AGMT: agmatinase | agmatinium(2+) + H2O => Putrescine + Urea | cytosol | 3.5.3.11 | SEEE0819_RS31345 | -
PTRCTA: Putrescine Transaminase | 2-Oxoglutarate + Putrescine => 4-Aminobutanal + L-glutamate | cytosol | 2.6.1.29 | SEEE0819_RS32035 | -
AST: Arginine succinyltransferase | L-arginine + Succinyl-CoA => CoA + H+ + N2-Succinyl-L-arginine | cytosol | 2.3.1.109 | SEEE0819_RS36840 | -
SADH: Succinylarginine dihydrolase | 2 H2O + 2 H+ + N2-Succinyl-L-arginine => CO2 + 2 Ammonium + N2-Succinyl-L-ornithine | cytosol | 2.6.1.69 | SEEE0819_RS36830 | -
SOTA: Succinylornithine transaminase | 2-Oxoglutarate + N2-Succinyl-L-ornithine => L-glutamate + N2-Succinyl-L-glutamate 5-semialdehyde | cytosol | 2.6.1.81 | SEEE0819_RS36845 | -
SGSAD: Succinylglutamic semialdehyde dehydrogenase | H2O + NAD+ + N2-Succinyl-L-glutamate 5-semialdehyde => 2 H+ + NADH + N2-Succinyl-L-glutamate | cytosol | 1.2.1.71 | SEEE0819_RS36835 | -
SGDS: Succinylglutamate desuccinylase | H2O + N2-Succinyl-L-glutamate => L-glutamate + Succinate | cytosol | 3.5.1.96 | SEEE0819_RS36825 | -
CBMKr: Carbamate kinase | ATP + CO2 + Ammonium <=> ADP + Carbamoyl phosphate + 2 H+ | cytosol | 2.7.2.2 | SEEE0819_RS41005 or SEEE0819_RS28835 | -
EHGLAT: L-Erythro-4-Hydroxyglutamate:2-Oxoglutarate Aminotransferase | 2-Oxoglutarate + erythro-4-hydroxy-L-glutamate(1-) => 4-hydroxy-2-oxoglutarate(2-) + L-glutamate | cytosol | 2.6.1.1 | SEEE0819_RS44565 or SEEE0819_RS26955 | -
DDPGA: 2-dehydro-3-deoxy-phosphogluconate aldolase | 4-hydroxy-2-oxoglutarate(2-) <=> glyoxylate + Pyruvate | cytosol | 4.1.2.14 | (SEEE0819_RS33050 or SEEE0819_RS45655 or SEEE0819_RS28920) and SEEE0819_RS45655 | -
MTAN: methylthioadenosine nucleosidase | 5-Methylthioadenosine + H2O => 5-Methylthio-D-ribose + Adenine | cytosol | 3.2.2.16 | SEEE0819_RS33775 and SEEE0819_RS33775 | -
P5CRyr: L-ProlineNADP+ 5-oxidoreductase | NADP+ + L-proline <=> 1-Pyrroline-5-carboxylate + 2 H+ + NADPH | cytosol | 1.5.1.2 | SEEE0819_RS41725 | -
PRO1x: L-ProlineNAD+ 5-Oxidoreductase | NAD+ + L-proline => 1-Pyrroline-5-carboxylate + 2 H+ + NADH | cytosol | 1.5.1.2, 1.5.99.8 | SEEE0819_RS41725 | -
PROD2: Proline Dehydrogenase | FAD + L-proline => 1-Pyrroline-5-carboxylate + FADH2 + H+ | cytosol | 1.5.-.-, 1.5.99.8 | SEEE0819_RS44960 | -
PROD3: Proline dehydrogenase (trans-4-Hydroxy-L-proline) | trans-4-hydroxy-L-proline + FAD <=> L-1-Pyrroline-3-hydroxy-5-carboxylate + FADH2 + H+ | cytosol | 1.5.99.8 | SEEE0819_RS44960 | -
GSPMDA: Glutathionylspermidine amidase | Glutathionylspermidine + H2O => Reduced glutathione + Spermidine | cytosol | 3.5.1.78 | SEEE0819_RS31640 | -
GSPMDS: Glutathionylspermidine synthetase | ATP + Reduced glutathione + Spermidine => ADP + Glutathionylspermidine + H+ + phosphate | cytosol | 6.3.1.8 | SEEE0819_RS31640 | -
SPMDAT1: Spermidine acetyltransferase | Acetyl-CoA + Spermidine => N(1)-acetylspermidinium(2+) + CoA + H+ | cytosol | 2.3.1.57 | SEEE0819_RS35885 | -
SPMDAT2: Spermidine acetyltransferase (N8) | Acetyl-CoA + Spermidine => CoA + H+ + N(8)-acetylspermidinium(2+) | cytosol | 2.3.1.57, 2.6.1.29 | SEEE0819_RS35885 | -